Galactose metabolism in an organism or community that the file does not name
Subsystem of bin_31_metaspades (gzampieri/coco_paper), a genome-scale metabolic model of an organism or community that the file does not name. It holds 3 reactions and 3 genes.
The model file names no subsystems; reactions are grouped by the subsystem or pathway that their identifiers have in BiGG, VMH, KEGG or MetaCyc, so a group may be only a fragment of its pathway.

reaction | equation | compartment | EC | gene rule | PMID
Galactose 1 phosphate uridylyltransferase | Alpha-D-Galactose 1-phosphate + H+ + UTP <=> Diphosphate + UDPgalactose | cytosol | 2.7.7.64 | bin_31_metaspades__22_18 or bin_31_metaspades__8_18 | -
Beta-glucuronidase (tryptophanyl) | H2O + Tryptophanyl-beta-D-glucuronide => D-Glucuronate + H+ + L-Tryptophan | cytosol | - | bin_31_metaspades__6_34 | -
Glucuronosyltransferase (tryptophanyl) | L-Tryptophan + UDP-D-glucuronate <=> UDP + Tryptophanyl-beta-D-glucuronide | cytosol | - | - | -

Genes: bin_31_metaspades__22_18, bin_31_metaspades__8_18, bin_31_metaspades__6_34